Pathway: Glycerophospholipid metabolism - Palleronia sp. THAF1
KEGG pathway maru00564
Organism: Palleronia sp. THAF1 (Prokaryotes > Bacteria > Alphaproteobacteria > Palleronia)
Projected from a reference pathway through KEGG orthologs, so not all of it need apply to this organism.
Class: Metabolism > Lipid metabolism

Reactions:
  Phosphatidate => CDP-diacylglycerol. CTP + Phosphatidate <=> Diphosphate + CDP-diacylglycerol (R01799, EC 2.7.7.41). Catalysed by phosphatidate cytidylyltransferase: cdsA (FIU81_09420).
  sn-Glycero-3-phosphocholine => sn-Glycerol 3-phosphate + Choline. sn-Glycero-3-phosphocholine + H2O <=> Choline + sn-Glycerol 3-phosphate (R01030, EC 3.1.4.46). Catalysed by glycerophosphoryl diester phosphodiesterase: ugpQ (FIU81_07345), glpQ1 (FIU81_04590).
  sn-Glycerol 3-phosphate <=> Glycerone phosphate. sn-Glycerol 3-phosphate + NAD+ <=> Glycerone phosphate + NADH + H+ (R00842, EC 1.1.1.94). Catalysed by glycerol-3-phosphate dehydrogenase (NAD(P)+): gpsA (FIU81_12115).
  1-Acyl-sn-glycerol 3-phosphate => Phosphatidate. Phosphatidate + CoA <=> 1-Acyl-sn-glycerol 3-phosphate + Acyl-CoA (R02241, EC 2.3.1.51). Catalysed by 1-acyl-sn-glycerol-3-phosphate acyltransferase: FIU81_14170.
  sn-Glycerol 3-phosphate <=> Glycerone phosphate. sn-Glycerol 3-phosphate + NADP+ <=> Glycerone phosphate + NADPH + H+ (R00844, EC 1.1.1.94). Catalysed by glycerol-3-phosphate dehydrogenase (NAD(P)+): gpsA.
  sn-Glycerol 3-phosphate <=> Glycerone phosphate. sn-Glycerol 3-phosphate + FAD <=> Glycerone phosphate + FADH2 (R00848, EC 1.1.5.3). Catalysed by glycerol-3-phosphate dehydrogenase: glpD (FIU81_11165).
  sn-Glycerol 3-phosphate => 1-Acyl-sn-glycerol 3-phosphate. sn-Glycerol 3-phosphate + Acyl-CoA <=> 1-Acyl-sn-glycerol 3-phosphate + CoA (R00851, EC 2.3.1.15). Catalysed by glycerol-3-phosphate O-acyltransferase: plsB (FIU81_04180).
  sn-Glycerol 3-phosphate => 1-Acyl-sn-glycerol 3-phosphate. Acyl phosphate + sn-Glycerol 3-phosphate <=> 1-Acyl-sn-glycerol 3-phosphate + Orthophosphate (R12241, EC 2.3.1.275). Catalysed by acyl phosphate:glycerol-3-phosphate acyltransferase: plsY (FIU81_00500).
  sn-Glycero-3-phosphoethanolamine => Ethanolamine + sn-Glycerol 3-phosphate. sn-Glycero-3-phosphoethanolamine + H2O <=> Ethanolamine + sn-Glycerol 3-phosphate (R01470, EC 3.1.4.46). Catalysed by glycerophosphoryl diester phosphodiesterase: ugpQ, glpQ1.
  CDP-diacylglycerol => Phosphatidylglycerophosphate. CDP-diacylglycerol + sn-Glycerol 3-phosphate <=> CMP + Phosphatidylglycerophosphate (R01801, EC 2.7.8.5). Catalysed by CDP-diacylglycerol---glycerol-3-phosphate 3-phosphatidyltransferase: pgsA (FIU81_00440).
  Phosphatidylglycerophosphate => Phosphatidylglycerol. Phosphatidylglycerophosphate + H2O <=> Phosphatidylglycerol + Orthophosphate (R02029, EC 3.1.3.27). Catalysed by phosphatidylglycerophosphatase A: pgpA (FIU81_07825).
  CDP-diacylglycerol + Phosphatidylglycerol => Cardiolipin. Phosphatidylglycerol + CDP-diacylglycerol <=> Cardiolipin + CMP (R02030, EC 2.7.8.41). Catalysed by cardiolipin synthase (CMP-forming): pgsA.
  Phosphatidylglycerol => Cardiolipin. 2 Phosphatidylglycerol <=> Cardiolipin + Glycerol (R07390, EC 2.7.8.-). Catalysed by cardiolipin synthase A/B: clsA (FIU81_02880).
  CDP-diacylglycerol => Phosphatidylcholine. CDP-diacylglycerol + Choline <=> CMP + Phosphatidylcholine (R05794, EC 2.7.8.24). Catalysed by phosphatidylcholine synthase: pcs (FIU81_13645).

Other genes on the map:
  FIU81_08205: lysophospholipase L2 [K01048; EC 3.1.1.5]
